Porphyrin and chlorophyll metabolism in Gardnerella vaginalis JCP8151B
Subsystem of 1261068.4 (emmamglass/bacterialvaginosis_interactions), a genome-scale metabolic model of Gardnerella vaginalis JCP8151B. It holds 9 reactions and 10 genes.
The model file names no subsystems; reactions are grouped by the subsystem or pathway that their identifiers have in BiGG, VMH, KEGG or MetaCyc, so a group may be only a fragment of its pathway.
Identifiers like kal:KALB_1452 are KEGG genes, often of other species, which seem to stand in for this genome's matching genes.

1. Anaerobic Cobalt Chelatase (rxn37661_c), EC 4.99.1.3
   Co2+ + Sirohydrochlorin <=> Cobalt-precorrin 2 + 2 H+  (cytosol)
   Genes: kal:KALB_1452

2. adenosylcobyric acid synthase (glutamine-hydrolysing) (rxn03540_c), EC 6.3.5.10
   Adenosyl cobyrinate diamide + 4 H2O + 4 ATP + 4 L-Glutamine <=> Adenosylcobyric acid + 4 ADP + 4 Phosphate + 4 L-Glutamate + 4 H+  (cytosol)
   Genes: fpra:CG447_11875

3. CobT (rxn38087_c), EC 2.4.2.21
   Dimethylbenzimidazole + Nicotinate ribonucleotide <=> Niacin + H+ + alpha-Ribazole 5'-phosphate  (cytosol)
   Genes: bpsa:BBU_1201

4. alpha-ribazole 5-phosphate phosphatase (rxn03150_c), EC 3.1.3.73
   alpha-Ribazole 5'-phosphate + H2O => alpha-Ribazole + Phosphate  (cytosol)
   Genes: srt:Srot_0625

5. (S)-4-Amino-5-oxopentanoate 4,5-aminomutase (rxn38136_c), EC 5.4.3.8
   L-Glutamate1-semialdehyde <=> 5-Aminolevulinate  (cytosol)
   Genes: ckp:ckrop_1905

6. Coproporphyrinogen-Iii:S-Adenosyl-L-Methionine Oxidoreductase(Decarboxylating) (rxn32318_c), EC 1.3.98.3, 1.3.99.22
   CoproporphyrinogenIII + 2 S-Adenosyl-L-methionine <=> ProtoporphyrinogenIX + 2 5'-Deoxyadenosine + 2 CO2 + 2 L-Methionine  (cytosol)
   Genes: sth:STH483

7. Protoporphyrinogen Oxidase (rxn20627_c), EC 1.3.3.4
   3 O2 + ProtoporphyrinogenIX <=> 3 H2O2 + Protoporphyrin  (cytosol)

8. Magnesium-protoporphyrin IX chelatase (rxn38539_c), EC 6.6.1.1
   Mg + Protoporphyrin + H2O + ATP <=> Mg-protoporphyrin IX + ADP + Phosphate + 3 H+  (cytosol)
   Genes: mka:MK0192 or ssan:NX02_18490

9. S-Adenosyl-L-Methionine:Cobalt-Precorrin-5B (C1)-Methyltransferase (rxn07587_c), EC 2.1.1.195
   Cobalt-precorrin 5B + S-Adenosyl-L-methionine <=> Cobalt-precorrin 6 + S-Adenosyl-homocysteine + H+  (cytosol)
   Genes: fpra:CG447_11805 or pth:PTH_0951